Organism: Saccharomyces cerevisiae S288C
Source: YMDB

## Proteins
Probable 1-acyl-sn-glycerol-3-phosphate acyltransferase (SLC1, YDL052C, P33333); Glycerol-3-phosphate O-acyltransferase 1 (GPT1, YBL011W, P32784); Glycerol-3-phosphate O-acyltransferase 2 (GPT2, YKR067W, P36148); Lysophospholipid acyltransferase (ALE1, YOR175C, Q08548); CDP-diacylglycerol--glycerol-3-phosphate 3-phosphatidyltransferase (PGS1, YCL004W, P25578); Phosphatidate cytidylyltransferase (CDS1, YBR029C, P38221); Cardiolipin synthase (CRD1, YDL142C, Q07560); Lipase 5 (TGL5, YOR081C, Q12043); Lipase 4 (TGL4, YKR089C, P36165); Phosphatidylglycerophosphatase GEP4, mitochondrial (GEP4, YHR100C, P38812); Taz1p (N1NWI7); Cld1p (N1P9W4); Mitochondrial distribution and morphology protein 35 (MDM35, YKL053C-A, O60200); Mitochondrial distribution and morphology protein 10 (MDM10, YAL010C, P18409); Maintenance of mitochondrial morphology protein 1 (MMM1, YLL006W, P41800); Mitochondrial distribution and morphology protein 34 (MDM34, YGL219C, P53083); Phosphatidate cytidylyltransferase, mitochondrial (TAM41, YGR046W, P53230); Protein UPS1, mitochondrial (UPS1, YLR193C, Q05776); Lysophosphatidic acid:oleoyl-CoA acyltransferase 1 (LOA1, YPR139C, Q06508); Mitochondrial distribution and morphology protein 12 (MDM12, YOL009C, Q92328)

## Metabolites
Coenzyme A; Glycerol 3-phosphate; Pyrophosphate; LPA(16:0/0:0); Cytidine triphosphate; Palmityl-CoA; Dihydroxyacetone phosphate; Cytidine monophosphate; NADPH; NADP; hexadec-2-enoyl-CoA; palmitoyl-CoA; hydron; water; phosphate; PA(16:0/16:1(9Z)); CL(14:1(9Z)/15:1(11Z)/20:1(11Z)/23:1(11Z)); 1-MLCL(0:0/16:0/16:0/16:0); 2-MLCL(16:0/16:0/16:0/0:0); CDP-DG(14:1(9Z)/15:1(11Z)); CDP-DG(20:1(11Z)/23:1(11Z)); PA(14:1(9Z)/15:1(11Z)); PGP(16:0/16:0); PG(16:0/16:0); Glycerone phosphate

## Reactions of these enzymes among the pathway's metabolites
1. PA(14:1(9Z)/15:1(11Z)) + Hydrogen Ion + Cytidine triphosphate => Pyrophosphate + CDP-DG(14:1(9Z)/15:1(11Z)); enzyme: Phosphatidate cytidylyltransferase (CDS1), Phosphatidate cytidylyltransferase, mitochondrial (TAM41)
2. CDP-DG(14:1(9Z)/15:1(11Z)) + Glycerol 3-phosphate => PGP(16:0/16:0) + Hydrogen Ion + Cytidine monophosphate; enzyme: CDP-diacylglycerol--glycerol-3-phosphate 3-phosphatidyltransferase (PGS1)
3. PGP(16:0/16:0) + water => phosphate + PG(16:0/16:0); enzyme: Phosphatidylglycerophosphatase GEP4, mitochondrial (GEP4)
4. PG(16:0/16:0) + CDP-DG(20:1(11Z)/23:1(11Z)) => Cytidine monophosphate + Hydrogen Ion + CL(14:1(9Z)/15:1(11Z)/20:1(11Z)/23:1(11Z)); enzyme: Cardiolipin synthase (CRD1)
5. CL(14:1(9Z)/15:1(11Z)/20:1(11Z)/23:1(11Z)) => 1-MLCL(0:0/16:0/16:0/16:0); enzyme: Cld1p (N1P9W4)
6. 2-MLCL(16:0/16:0/16:0/0:0) => CL(14:1(9Z)/15:1(11Z)/20:1(11Z)/23:1(11Z)); enzyme: Taz1p (N1NWI7)

Pathway: Cardiolipin Biosynthesis CL(14:1(9Z)/15:1(11Z)/20:1(11Z)/23:1(11Z)) (PW010896)